AGORA2 Lactobacillus nov ERR2221384: Glyoxylate and dicarboxylate metabolism
Organism: Lactobacillus nov ERR2221384
5 reactions and 3 genes.
Reactions are grouped by the subsystem they have in other AGORA2 strains.

1. Glycolate dehydrogenase (NAD), EC 1.1.1.26
   glyoxylate + proton + Nicotinamide adenine dinucleotide - reduced → glycolate + Nicotinamide adenine dinucleotide  (cytoplasm)
   Genes: ERR2221384.contigs.RAST.CDS.807 and ERR2221384.contigs.RAST.CDS.807

2. Glycolate Dehydrogenase (NADP), EC 1.1.1.79
   glyoxylate + proton + Nicotinamide adenine dinucleotide phosphate - reduced → glycolate + Nicotinamide adenine dinucleotide phosphate  (cytoplasm)
   Genes: ERR2221384.contigs.RAST.CDS.807 and ERR2221384.contigs.RAST.CDS.807

3. Phosphoglycolate Phosphatase, EC 3.1.3.18
   2-phosphonatoglycolate(3-) + Water → glycolate + hydrogenphosphate  (cytoplasm)
   Genes: ERR2221384.contigs.RAST.CDS.545

4. tartronate semialdehyde reductase irreversible
   2-Hydroxy-3-oxopropanoate + proton + Nicotinamide adenine dinucleotide - reduced → D-glycerate + Nicotinamide adenine dinucleotide  (cytoplasm)
   Genes: ERR2221384.contigs.RAST.CDS.759

5. tartronate semialdehyde reductase, NADP, EC 1.1.1.60
   2-Hydroxy-3-oxopropanoate + proton + Nicotinamide adenine dinucleotide phosphate - reduced ⇌ D-glycerate + Nicotinamide adenine dinucleotide phosphate  (cytoplasm)
   Genes: ERR2221384.contigs.RAST.CDS.759

Genes: ERR2221384.contigs.RAST.CDS.807, ERR2221384.contigs.RAST.CDS.545, ERR2221384.contigs.RAST.CDS.759